Pathway: Biosynthesis of various plant secondary metabolites - Stutzerimonas stutzeri DSM 10701
KEGG pathway psj00999
Organism: Stutzerimonas stutzeri DSM 10701 (Prokaryotes > Bacteria > other Gammaproteobacteria > Stutzerimonas)
Derived from the reference map by orthology, which does not show that the pathway is active here.
Class: Metabolism > Biosynthesis of other secondary metabolites

Reactions:
* L-Methionine => S-Adenosyl-L-methionine. Orthophosphate + Diphosphate + S-Adenosyl-L-methionine <=> ATP + L-Methionine + H2O (R00177, EC 2.5.1.6). Catalysed by S-adenosylmethionine synthetase: PSJM300_01795.
* cis-beta-D-Glucosyl-2-hydroxycinnamate => cis-2-Hydroxycinnamate. cis-beta-D-Glucosyl-2-hydroxycinnamate + H2O <=> cis-2-Hydroxycinnamate + D-Glucose (R04998, EC 3.2.1.21). Catalysed by beta-glucosidase: PSJM300_13275.
* 3-Dehydroshikimate => 3,5-Dehydroshikimate. 3-Dehydroshikimate + NADP+ <=> 3,5-Dehydroshikimate + NADPH + H+ (R12885, EC 1.1.1.25). Catalysed by shikimate dehydrogenase: aroE (PSJM300_00245).
